Pathway: Steroid biosynthesis - Rhodococcus sp. WB1
KEGG pathway rhow00100
Organism: Rhodococcus sp. WB1 (Prokaryotes > Bacteria > Actinomycetota > Rhodococcus)
Genes are placed on KEGG's reference pathway by orthology. The organism may not use every step.
Class: Metabolism > Lipid metabolism

Reactions
Obtusifoliol => 4alpha-Methyl-5alpha-ergosta-8,14,24(28)-trien-3beta-ol. Obtusifoliol + 3 [Reduced NADPH---hemoprotein reductase] + 3 Oxygen <=> 4alpha-Methyl-5alpha-ergosta-8,14,24(28)-trien-3beta-ol + Formate + 3 [Oxidized NADPH---hemoprotein reductase] + 4 H2O (R05731, EC 1.14.14.154). Catalysed by sterol 14alpha-demethylase: A4U64_18825.
Lanosterol => 4,4-Dimethyl-5alpha-cholesta-8,14,24-trien-3beta-ol. Lanosterol + 3 [Reduced NADPH---hemoprotein reductase] + 3 Oxygen <=> 4,4-Dimethyl-5alpha-cholesta-8,14,24-trien-3beta-ol + Formate + 3 [Oxidized NADPH---hemoprotein reductase] + 4 H2O (R05640, EC 1.14.14.154). Catalysed by sterol 14alpha-demethylase: A4U64_18825.
Lanosterol => 4,4-Dimethyl-5alpha-cholesta-8,14,24-trien-3beta-ol. Lanosterol + 6 Reduced ferredoxin + 6 H+ + 3 Oxygen <=> 4,4-Dimethyl-5alpha-cholesta-8,14,24-trien-3beta-ol + Formate + 6 Oxidized ferredoxin + 4 H2O (R12323, EC 1.14.15.36). Catalysed by sterol 14alpha-demethylase: A4U64_18825.
